One subsystem of Lactobacillus salivarius UCC118 (Tjmoutinho/Lactobacillus), a genome-scale metabolic model of Ligilactobacillus salivarius UCC118: 39 reactions and 34 genes.
The model file names no subsystems; reactions are grouped by the subsystem or pathway that their identifiers have in BiGG, VMH, KEGG or MetaCyc, so a group may be only a fragment of its pathway.

- ATP + CMP + H+ <=> ADP + CDP in the cytosol. ATP:CMP phosphotransferase (EC 2.7.4.14, 2.7.4.25), encoded by 362948_._14_._peg_._975.
- CDP + trdrd => H2O + dCDP + trdox in the cytosol. 2'-Deoxycytidine diphosphate:oxidized-thioredoxin 2'-oxidoreductase (EC 1.17.4.1), encoded by 362948_._14_._peg_._1306 and 362948_._14_._peg_._1307 and 362948_._14_._peg_._1308.
- ATP + dCDP <=> ADP + dCTP in the cytosol. ATP:dCDP phosphotransferase (EC 2.7.4.6), encoded by 362948_._14_._peg_._2058.
- ATP + H+ + dCMP <=> ADP + dCDP in the cytosol. ATP:dCMP phosphotransferase (EC 2.7.4.14, 2.7.4.25), encoded by 362948_._14_._peg_._975.
- NADPH + H+ + trdox <=> NADP + trdrd in the cytosol. NADPH:oxidized-thioredoxin oxidoreductase (EC 1.6.4.5, 1.8.1.9), encoded by 362948_._14_._peg_._1819 or 362948_._14_._peg_._515.
- CTP + trdrd => H2O + dCTP + trdox in the cytosol. 2'-Deoxyuridine 5'-triphosphate:oxydized-thioredoxin 2'-oxidoreductase (EC 1.17.4.2), encoded by 362948_._14_._peg_._1407.
- UTP + trdrd => H2O + dUTP + trdox in the cytosol. 2'-Deoxyuridine 5'-triphosphate:oxydized-thioredoxin 2'-oxidoreductase (EC 1.17.4.2), encoded by 362948_._14_._peg_._1407.
- ATP + dUDP <=> ADP + dUTP in the cytosol. ATP:dUDP phosphotransferase (EC 2.7.4.6), encoded by 362948_._14_._peg_._2058.
- H2O + dUTP => PPi + 2 H+ + dUMP in the cytosol. dUTP nucleotidohydrolase (EC 3.6.1.19, 3.6.1.23), encoded by 362948_._14_._peg_._1325.
- ATP + Deoxyuridine <=> ADP + H+ + dUMP in the cytosol. ATP:deoxyuridine 5'-phosphotransferase (EC 2.7.1.21), encoded by 362948_._14_._peg_._668.
- ATP + H+ + dUMP <=> ADP + dUDP in the cytosol. ATP:dUMP phosphotransferase (EC 2.7.4.4, 2.7.4.9), encoded by 362948_._14_._peg_._689.
- 5-10-Methylenetetrahydrofolate + dUMP => dTMP + Dihydrofolate in the cytosol. 5,10-Methylenetetrahydrofolate:dUMP C-methyltransferase (EC 2.1.1.45), encoded by 362948_._14_._peg_._787.
- ATP + Thymidine <=> ADP + H+ + dTMP in the cytosol. ATP:thymidine 5'-phosphotransferase (EC 2.7.1.21), encoded by 362948_._14_._peg_._668.
- ATP + H+ + dTMP <=> ADP + dTDP in the cytosol. ATP:dTMP phosphotransferase (EC 2.7.4.12, 2.7.4.13, 2.7.4.9), encoded by 362948_._14_._peg_._1298.
- ATP + dTDP <=> ADP + TTP in the cytosol. ATP:dTDP phosphotransferase (EC 2.7.4.6), encoded by 362948_._14_._peg_._2058.
- UDP + trdrd => H2O + dUDP + trdox in the cytosol. 2'-Deoxyuridine 5'-diphosphate:oxidized-thioredoxin 2'-oxidoreductase (EC 1.17.4.1), encoded by 362948_._14_._peg_._1306 and 362948_._14_._peg_._1307 and 362948_._14_._peg_._1308.
- ATP + CDP <=> ADP + CTP in the cytosol. ATP:CDP phosphotransferase (EC 2.7.4.6), encoded by 362948_._14_._peg_._2058.
- ATP + NH3 + UTP <=> ADP + Phosphate + CTP + 2 H+ in the cytosol. UTP:ammonia ligase(ADP-forming) (EC 6.3.4.2), encoded by 362948_._14_._peg_._418 or 362948_._14_._peg_._382.
- H2O + H+ + dCMP => NH3 + dUMP in the cytosol. dCMP aminohydrolase (EC 3.5.4.12), encoded by 362948_._14_._peg_._759.
- PRPP + Orotate => PPi + H+ + Orotidylic acid in the cytosol. Orotidine-5'-phosphate:diphosphate phospho-alpha-D-ribosyl-transferase (EC 2.4.2.10), encoded by 362948_._14_._peg_._906 or 362948_._14_._peg_._747.
- H+ + Orotidylic acid => CO2 + UMP in the cytosol. orotidine-5'-phosphate carboxy-lyase (UMP-forming) (EC 4.1.1.23), encoded by 362948_._14_._peg_._905.
- GTP + Uridine <=> GDP + H+ + UMP in the cytosol. GTP:uridine 5'-phosphotransferase (EC 2.7.1.48), encoded by 362948_._14_._peg_._890.
- ATP + H+ + UMP <=> ADP + UDP in the cytosol. ATP:UMP phosphotransferase (EC 2.7.4.14, 2.7.4.22, 2.7.4.4), encoded by 362948_._14_._peg_._1497 or 362948_._14_._peg_._689.
- ATP + Uridine <=> ADP + H+ + UMP in the cytosol. ATP:uridine 5'-phosphotransferase (EC 2.7.1.48), encoded by 362948_._14_._peg_._890.
- ITP + Uridine <=> H+ + IDP + UMP in the cytosol. ITP:uridine 5'-phosphotransferase (EC 2.7.1.48), encoded by 362948_._14_._peg_._890.
- ITP + Cytidine <=> CMP + H+ + IDP in the cytosol. ITP:cytidine 5'-phosphotransferase (EC 2.7.1.48), encoded by 362948_._14_._peg_._975.
- H2O + S-Dihydroorotate <=> H+ + N-Carbamoyl-L-aspartate in the cytosol. (S)-Dihydroorotate amidohydrolase (EC 3.5.2.3), encoded by 362948_._14_._peg_._268.
- GTP + Cytidine <=> GDP + CMP + H+ in the cytosol. GTP:cytidine 5'-phosphotransferase (EC 2.7.1.-, 2.7.1.48), encoded by 362948_._14_._peg_._890.
- H2O + 2 ATP + L-Glutamine + H2CO3 => 2 ADP + Phosphate + L-Glutamate + 2 H+ + Carbamoylphosphate in the cytosol. hydrogen-carbonate:L-glutamine amido-ligase (ADP-forming, carbamate-phosphorylating) (EC 6.3.5.5), encoded by (362948_._14_._peg_._269 or 362948_._14_._peg_._903) and (362948_._14_._peg_._270 or 362948_._14_._peg_._904).
- L-Aspartate + Carbamoylphosphate => Phosphate + H+ + N-Carbamoyl-L-aspartate in the cytosol. Carbamoyl-phosphate:L-aspartate carbamoyltransferase (EC 2.1.3.2), encoded by 362948_._14_._peg_._267.
- ATP + Cytidine <=> ADP + CMP + H+ in the cytosol. ATP:cytidine 5'-phosphotransferase (EC 2.7.1.-, 2.7.1.213, 2.7.1.48), encoded by 362948_._14_._peg_._890.
- H2O + H+ + Deoxycytidine => NH3 + Deoxyuridine in the cytosol. Deoxycytidine aminohydrolase (EC 3.5.4.14, 3.5.4.5), encoded by 362948_._14_._peg_._611.
- H2O + H+ + Cytidine => NH3 + Uridine in the cytosol. Cytidine aminohydrolase (EC 3.5.4.5), encoded by 362948_._14_._peg_._611.
- Phosphate + Uridine <=> Uracil + Ribose 1-phosphate in the cytosol. Uridine:phosphate alpha-D-ribosyltransferase (EC 2.4.2.2, 2.4.2.3), encoded by 362948_._14_._peg_._397.
- Uracil + ribose-5-phosphate => H2O + Pseudouridine 5'-phosphate in the cytosol. uracil hydro-lyase (adding D-ribose 5-phosphate;pseudouridine-5'-phosphate-forming) (EC 3.2.-.-, 4.2.1.70), encoded by 362948_._14_._peg_._1013 and 362948_._14_._peg_._521 and 362948_._14_._peg_._900.
- Uracil + PRPP => PPi + H+ + UMP in the cytosol. UMP:diphosphate phospho-alpha-D-ribosyltransferase (EC 2.4.2.9), encoded by 362948_._14_._peg_._672 and 362948_._14_._peg_._901.
- ATP + UDP <=> ADP + UTP in the cytosol. ATP:UDP phosphotransferase (EC 2.7.4.6), encoded by 362948_._14_._peg_._2058.
- H2O + ATP + L-Glutamine + UTP => ADP + Phosphate + L-Glutamate + CTP + 2 H+ in the cytosol. UTP:L-glutamine amido-ligase (ADP-forming) (EC 6.3.4.2), encoded by 362948_._14_._peg_._418 or 362948_._14_._peg_._382.
- UTP + Cytidine <=> UDP + CMP + H+ in the cytosol. UTP:cytidine 5'-phosphotransferase (EC 2.7.1.48), encoded by 362948_._14_._peg_._890.

Subsystem: Pyrimidine metabolism